One subsystem of Lactobacillus sp. UMNPBX12 (Tjmoutinho/Lactobacillus), a genome-scale metabolic model of Lactobacillus sp. UMNPBX12: 3 reactions and 1 gene.
The model file names no subsystems; reactions are grouped by the subsystem or pathway that their identifiers have in BiGG, VMH, KEGG or MetaCyc, so a group may be only a fragment of its pathway.

1. acetyl-CoA:propanoyl-CoA 2-C-acetyltransferase, EC 2.3.1.16, 2.3.1.9
   Acetyl-CoA + Propionyl-CoA <-> CoA + 2-Methylacetoacetyl-CoA  (cytosol)
   Genes: 2042035_._3_._peg_._1831

2. L-leucine:NAD+ oxidoreductase(deaminating), EC 1.4.1.9
   H2O + NAD + L-Leucine -> NADH + NH3 + H+ + 4MOP  (cytosol)

3. L-Leucine:2-oxoglutarate aminotransferase, EC 2.6.1.42, 2.6.1.6, 2.6.1.67
   2-Oxoglutarate + L-Leucine -> L-Glutamate + 4MOP  (cytosol)

Subsystem: Valine, leucine and isoleucine degradation